Path2Models BMID000000141740: Pantothenate and CoA biosynthesis
Organism: Catenulispora acidiphila (strain DSM 44928 / NRRL B-24433 / NBRC 102108 / JCM 14897)
21 reactions and 50 genes.
The model assigns no subsystems; reactions are grouped by the KEGG pathway of their KEGG reaction, so a group may be only a fragment of its pathway. Arrows are two-way because the pipeline did not curate directions.

1. pyruvate:pyruvate acetaldehydetransferase (decarboxylating), EC 2.2.1.6, 4.1.3.18
   H(+) + 2 pyruvate <=> CO(2) + 2-acetyllactate  (intracellular)
   Genes: Caci_7728 or Caci_7781 or Caci_7782 or MetaCyc_GI6Z_7832_MONOMER or MetaCyc_GI6Z_7833_MONOMER

2. 2,3-Dihydroxy-3-methylbutanoate:NADP+ oxidoreductase (isomerizing), EC 1.1.1.86
   H(+) + 2-acetyllactate + NADPH <=> NADP(+) + 2,3-dihydroxy-3-methylbutanoate  (intracellular)
   Genes: Caci_7780 or MetaCyc_GI6Z_7831_MONOMER

3. 2,3-Dihydroxy-3-methylbutanoate hydro-lyase, EC 4.2.1.9
   2,3-dihydroxy-3-methylbutanoate <=> H2O + 3-methyl-2-oxobutanoate  (intracellular)
   Genes: Caci_1268 or Caci_4217 or MetaCyc_GI6Z_1280_MONOMER or MetaCyc_GI6Z_4247_MONOMER

4. L-Valine:2-oxoglutarate aminotransferase, EC 2.6.1.42, 2.6.1.6
   3-methyl-2-oxobutanoate + L-glutamate <=> L-valine zwitterion + 2-oxoglutarate  (intracellular)
   Genes: Caci_2218 or Caci_7786 or Caci_0299 or Caci_4348 or MetaCyc_GI6Z_7837_MONOMER

5. 5,10-Methylenetetrahydrofolate:3-methyl-2-oxobutanoate hydroxymethyltransferase, EC 2.1.2.11
   (6R)-5,10-methylenetetrahydrofolate + H2O + 3-methyl-2-oxobutanoate <=> (6S)-5,6,7,8-tetrahydrofolate + 2-dehydropantoate  (intracellular)
   Genes: Caci_1694 or MetaCyc_GI6Z_1714_MONOMER

6. (R)-Pantoate:NADP+ 2-oxidoreductase, EC 1.1.1.169
   H(+) + NADPH + 2-dehydropantoate <=> NADP(+) + (R)-pantoate  (intracellular)
   Genes: Caci_0833 or Caci_3116 or Caci_4552 or MetaCyc_GI6Z_840_MONOMER or MetaCyc_GI6Z_4582_MONOMER

7. (R)-Pantoate:beta-alanine ligase (AMP-forming), EC 6.3.2.1
   H(+) + diphosphate(3-) + AMP + (R)-pantothenate <=> beta-alanine zwitterion + ATP + (R)-pantoate  (intracellular)
   Genes: Caci_8383 or MetaCyc_GI6Z_8437_MONOMER

8. L-aspartate 1-carboxy-lyase (beta-alanine-forming), EC 4.1.1.11, 4.1.1.15
   H(+) + L-aspartate(1-) <=> CO(2) + beta-alanine zwitterion  (intracellular)
   Genes: Caci_8660 or Caci_8382 or MetaCyc_GI6Z_8436_MONOMER

9. Pantothenate amidohydrolase, EC 3.5.1.22
   H2O + (R)-pantothenate <=> beta-alanine zwitterion + (R)-pantoate  (intracellular)
   Genes: Caci_8383

10. (R)-4-phosphopantoate:beta-alanine ligase (AMP-forming), EC 6.3.2.36
   H(+) + diphosphate(3-) + AMP + (R)-4'-phosphopantothenate <=> beta-alanine zwitterion + (R)-4-phosphonatopantoate + ATP  (intracellular)
   Genes: MetaCyc_GI6Z_5373_MONOMER

11. N-[(R)-4'-Phosphopantothenoyl]-L-cysteine carboxy-lyase, EC 4.1.1.36
   H(+) + N-[(R)-4-phosphonatopantothenoyl]-L-cysteinate <=> CO(2) + D-pantetheine 4'-phosphate  (intracellular)
   Genes: Caci_5343 or MetaCyc_GI6Z_5373_MONOMER

12. ATP:pantothenate 4'-phosphotransferase, EC 2.7.1.33, 2.7.1.34
   H(+) + D-pantetheine 4'-phosphate + ADP <=> pantetheine + ATP  (intracellular)
   Genes: Caci_0982 or Caci_8379

13. ATP:pantetheine-4'-phosphate adenylyltransferase, EC 2.7.7.3
   H(+) + ATP + D-pantetheine 4'-phosphate <=> diphosphate(3-) + 3'-dephospho-CoA(2-)  (intracellular)
   Genes: Caci_8023 or MetaCyc_GI6Z_8076_MONOMER

14. ATP:dephospho-CoA 3'-phosphotransferase, EC 2.7.1.24
   H(+) + CoA + ADP <=> ATP + 3'-dephospho-CoA(2-)  (intracellular)
   Genes: Caci_5666 or MetaCyc_GI6Z_5702_MONOMER

15. Dephospho-CoA nucleotidohydrolase, EC 3.6.1.9
   H2O + 3'-dephospho-CoA(2-) <=> 2 H(+) + AMP + D-pantetheine 4'-phosphate  (intracellular)
   Genes: Caci_8023

16. [Acyl-carrier-protein] 4'-pantetheine-phosphohydrolase, EC 3.1.4.14
   H2O + holo-[acyl-carrier protein] <=> apo-[acyl-carrier protein] + D-pantetheine 4'-phosphate  (intracellular)

17. CoA:apo-[acyl-carrier-protein] pantetheinephosphotransferase, EC 2.7.8.-, 2.7.8.7
   CoA + apo-[acyl-carrier protein] <=> adenosine 3',5'-bisphosphate + holo-[acyl-carrier protein]  (intracellular)
   Genes: Caci_0984 or Caci_0531 or Caci_3267 or Caci_4498 or Caci_7008 or MetaCyc_GI6Z_535_MONOMER or MetaCyc_GI6Z_995_MONOMER or MetaCyc_GI6Z_1876_MONOMER or MetaCyc_GI6Z_3297_MONOMER or MetaCyc_GI6Z_3440_MONOMER or MetaCyc_GI6Z_4528_MONOMER or MetaCyc_GI6Z_7049_MONOMER

18. (R)-4'-Phosphopantothenate:L-cysteine ligase, EC 6.3.2.5
   H(+) + diphosphate(3-) + AMP + N-[(R)-4-phosphonatopantothenoyl]-L-cysteinate <=> ATP + (R)-4'-phosphopantothenate + L-cysteine zwitterion  (intracellular)
   Genes: Caci_5343

19. (R)-4'-Phosphopantothenate:L-cysteine ligase, EC 6.3.2.5
   (R)-4'-phosphopantothenate + L-cysteine zwitterion + CTP(3-) <=> H(+) + diphosphate(3-) + CMP + N-[(R)-4-phosphonatopantothenoyl]-L-cysteinate  (intracellular)
   Genes: Caci_5343 or MetaCyc_GI6Z_5373_MONOMER

20. ATP:pantothenate 4'-phosphotransferase, EC 2.7.1.33
   H(+) + N-[(R)-4-phosphonatopantothenoyl]-L-cysteinate + ADP <=> ATP + N-[(R)-pantothenoyl]-L-cysteinate  (intracellular)
   Genes: Caci_0982 or Caci_8379

21. ATP:pantothenate 4'-phosphotransferase, EC 2.7.1.33
   H(+) + (R)-4'-phosphopantothenate + ADP <=> ATP + (R)-pantothenate  (intracellular)
   Genes: Caci_0982 or Caci_8379 or MetaCyc_GI6Z_8433_MONOMER or MetaCyc_GI6Z_993_MONOMER

Genes: Caci_2218, Caci_7786, Caci_0299, Caci_4348, MetaCyc_GI6Z_7837_MONOMER, Caci_1268, Caci_4217, MetaCyc_GI6Z_1280_MONOMER, MetaCyc_GI6Z_4247_MONOMER, Caci_7728, Caci_7781, Caci_7782, MetaCyc_GI6Z_7832_MONOMER, MetaCyc_GI6Z_7833_MONOMER, Caci_8383, MetaCyc_GI6Z_8437_MONOMER, Caci_8660, Caci_8382, MetaCyc_GI6Z_8436_MONOMER, Caci_5666, MetaCyc_GI6Z_5702_MONOMER, Caci_0984, Caci_0531, Caci_3267, Caci_4498, Caci_7008, MetaCyc_GI6Z_535_MONOMER, MetaCyc_GI6Z_995_MONOMER, MetaCyc_GI6Z_1876_MONOMER, MetaCyc_GI6Z_3297_MONOMER, MetaCyc_GI6Z_3440_MONOMER, MetaCyc_GI6Z_4528_MONOMER, MetaCyc_GI6Z_7049_MONOMER, Caci_0982, Caci_8379, Caci_5343, MetaCyc_GI6Z_5373_MONOMER, MetaCyc_GI6Z_8433_MONOMER, MetaCyc_GI6Z_993_MONOMER, Caci_0833, Caci_3116, Caci_4552, MetaCyc_GI6Z_840_MONOMER, MetaCyc_GI6Z_4582_MONOMER, Caci_1694, MetaCyc_GI6Z_1714_MONOMER, Caci_7780, MetaCyc_GI6Z_7831_MONOMER, Caci_8023, MetaCyc_GI6Z_8076_MONOMER